The Consensus Genome-Scale Metabolic Model of Yeast (sys-bio/temp-biomodels): Valine, leucine and isoleucine degradation
Organism: Saccharomyces cerevisiae S288C
7 reactions and 3 genes.
The model file names no subsystems; reactions are grouped by the subsystem or pathway that their identifiers have in BiGG, VMH, KEGG or MetaCyc, so a group may be only a fragment of its pathway.

1. isoleucine transaminase (r_0663), EC 2.6.1.42
   2-oxoglutarate + L-isoleucine ⇌ (S)-3-methyl-2-oxopentanoate + L-glutamate  (cytoplasm)
   Genes: BAT2 [YJR148W]
   KEGG R02199; MetaNetX MNXR96228

2. leucine transaminase (r_0699), EC 2.6.1.42
   2-oxoglutarate + L-leucine ⇌ 4-methyl-2-oxopentanoate + L-glutamate  (cytoplasm)
   Genes: BAT2 [YJR148W]
   KEGG R01090; MetaNetX MNXR96229

3. valine transaminase (r_1087), EC 2.6.1.42
   2-oxoglutarate + L-valine ⇌ 3-methyl-2-oxobutanoate + L-glutamate  (cytoplasm)
   Genes: BAT2 [YJR148W]
   KEGG R01214; MetaNetX MNXR96230

4. isoleucine transaminase (r_0664), EC 2.6.1.42
   2-oxoglutarate + L-isoleucine ⇌ (S)-3-methyl-2-oxopentanoate + L-glutamate  (mitochondrion)
   Genes: BAT1 [YHR208W]
   KEGG R02199; MetaNetX MNXR96228

5. leucine transaminase (r_0700), EC 2.6.1.42
   2-oxoglutarate + L-leucine ⇌ 4-methyl-2-oxopentanoate + L-glutamate  (mitochondrion)
   Genes: BAT1 [YHR208W]
   KEGG R01090; MetaNetX MNXR96229

6. valine transaminase, mitochondiral (r_1088), EC 2.6.1.42
   2-oxoglutarate + L-valine ⇌ 3-methyl-2-oxobutanoate + L-glutamate  (mitochondrion)
   Genes: BAT1 [YHR208W]
   KEGG R01214; MetaNetX MNXR96230

7. (S)-Methylmalonate semialdehyde:NAD+ oxidoreductase (r_4298), EC 1.2.1.3
   H2O + NAD + (S)-Methylmalonate semialdehyde ⇌ 2 H+ + NADH + Methylmalonate  (cytoplasm)
   Genes: HFD1 [YMR110C]
   KEGG R03869; MetaNetX MNXR95762
   Note: NOTES: added after new annotation (PR #142)